bin60.mdl (vicru93/Community-scale-metabolic-modelling-in-AD): Transport, Inner Membrane
Organism: an organism or community that the file does not name
22 reactions and 36 genes.
The model file names no subsystems; reactions are grouped by the subsystem or pathway that their identifiers have in BiGG, VMH, KEGG or MetaCyc, so a group may be only a fragment of its pathway.

1. ADNt2r
   H+ [extracellular space] + Adenosine [extracellular space] ⇌ H+ [cytosol] + Adenosine [cytosol]
   Genes: bin60.fa_assembly.RAST.CDS.363 and bin60.fa_assembly.RAST.CDS.363_mRNA

2. D-glucosamine transport via PEP:Pyr PTS
   Phosphoenolpyruvate [cytosol] + GLUM [extracellular space] ⇌ Pyruvate [cytosol] + D-Glucosamine phosphate [cytosol]
   Genes: bin60.fa_assembly.RAST.CDS.560 and bin60.fa_assembly.RAST.CDS.1274_mRNA and bin60.fa_assembly.RAST.CDS.560_mRNA and bin60.fa_assembly.RAST.CDS.1998_mRNA and bin60.fa_assembly.RAST.CDS.1998 and bin60.fa_assembly.RAST.CDS.1274

3. D-fructose transport via PEP:Pyr PTS
   Phosphoenolpyruvate [cytosol] + D-Fructose [extracellular space] ⇌ Pyruvate [cytosol] + D-fructose-1-phosphate [cytosol]
   Genes: bin60.fa_assembly.RAST.CDS.560 and bin60.fa_assembly.RAST.CDS.1274_mRNA and bin60.fa_assembly.RAST.CDS.560_mRNA and bin60.fa_assembly.RAST.CDS.1998_mRNA and bin60.fa_assembly.RAST.CDS.1998 and bin60.fa_assembly.RAST.CDS.1274

4. mannitol transport via PEP:Pyr PTS
   Phosphoenolpyruvate [cytosol] + D-Mannitol [extracellular space] ⇌ Pyruvate [cytosol] + D-mannitol-1-phosphate [cytosol]
   Genes: bin60.fa_assembly.RAST.CDS.560 and bin60.fa_assembly.RAST.CDS.1274_mRNA and bin60.fa_assembly.RAST.CDS.560_mRNA and bin60.fa_assembly.RAST.CDS.1998_mRNA and bin60.fa_assembly.RAST.CDS.1998 and bin60.fa_assembly.RAST.CDS.1274

5. maltose transport via PEP:Pyr PTS
   Phosphoenolpyruvate [cytosol] + Maltose [extracellular space] ⇌ Pyruvate [cytosol] + maltose-6-phosphate [cytosol]
   Genes: bin60.fa_assembly.RAST.CDS.560 and bin60.fa_assembly.RAST.CDS.1274_mRNA and bin60.fa_assembly.RAST.CDS.560_mRNA and bin60.fa_assembly.RAST.CDS.1998_mRNA and bin60.fa_assembly.RAST.CDS.1998 and bin60.fa_assembly.RAST.CDS.1274

6. Galactitol transport via PEP:Pyr PTS
   Phosphoenolpyruvate [cytosol] + Dulcose [extracellular space] ⇌ Pyruvate [cytosol] + Galactitol 1-phosphate [cytosol]
   Genes: bin60.fa_assembly.RAST.CDS.560 and bin60.fa_assembly.RAST.CDS.1274_mRNA and bin60.fa_assembly.RAST.CDS.560_mRNA and bin60.fa_assembly.RAST.CDS.1998_mRNA and bin60.fa_assembly.RAST.CDS.1998 and bin60.fa_assembly.RAST.CDS.1274

7. N-Acetyl-D-glucosamine transport via PEP:Pyr PTS
   Phosphoenolpyruvate [cytosol] + N-Acetyl-D-glucosamine [extracellular space] ⇌ Pyruvate [cytosol] + N-Acetyl-D-glucosamine 6-phosphate [cytosol]
   Genes: bin60.fa_assembly.RAST.CDS.560 and bin60.fa_assembly.RAST.CDS.1274_mRNA and bin60.fa_assembly.RAST.CDS.560_mRNA and bin60.fa_assembly.RAST.CDS.1998_mRNA and bin60.fa_assembly.RAST.CDS.1998 and bin60.fa_assembly.RAST.CDS.1274

8. arbutin transport via PEP:Pyr PTS
   Phosphoenolpyruvate [cytosol] + Ursin [extracellular space] ⇌ Pyruvate [cytosol] + Arbutin-6P [cytosol]
   Genes: bin60.fa_assembly.RAST.CDS.560 and bin60.fa_assembly.RAST.CDS.1274_mRNA and bin60.fa_assembly.RAST.CDS.560_mRNA and bin60.fa_assembly.RAST.CDS.1998_mRNA and bin60.fa_assembly.RAST.CDS.1998 and bin60.fa_assembly.RAST.CDS.1274

9. trehalose transport via PEP:Pyr PTS
   Phosphoenolpyruvate [cytosol] + TRHL [extracellular space] ⇌ Pyruvate [cytosol] + Trehalose 6-phosphate [cytosol]
   Genes: bin60.fa_assembly.RAST.CDS.560 and bin60.fa_assembly.RAST.CDS.1274_mRNA and bin60.fa_assembly.RAST.CDS.560_mRNA and bin60.fa_assembly.RAST.CDS.1998_mRNA and bin60.fa_assembly.RAST.CDS.1998 and bin60.fa_assembly.RAST.CDS.1274

10. pyruvate reversible transport via proton symport
   Pyruvate [extracellular space] + H+ [extracellular space] ⇌ Pyruvate [cytosol] + H+ [cytosol]

11. ATP phosphohydrolase (glycerol-3-phosphate-importing), EC 3.6.3.20
   H2O [cytosol] + ATP [cytosol] + Glycerol-3-phosphate [extracellular space] → ADP [cytosol] + Phosphate [cytosol] + H+ [cytosol] + Glycerol-3-phosphate [cytosol]
   Genes: bin60.fa_assembly.RAST.CDS.2840 and bin60.fa_assembly.RAST.CDS.2840_mRNA

12. Na+/glutamate symport
   L-Glutamate [extracellular space] + Na+ [extracellular space] ⇌ L-Glutamate [cytosol] + Na+ [cytosol]
   Genes: bin60.fa_assembly.RAST.CDS.2533 and bin60.fa_assembly.RAST.CDS.2367

13. oligopeptide-transporting ATPase, EC 3.6.3.23
   H2O [cytosol] + ATP [cytosol] + Cys-Gly [extracellular space] → ADP [cytosol] + Phosphate [cytosol] + H+ [cytosol] + Cys-Gly [cytosol]
   Genes: bin60.fa_assembly.RAST.CDS.2122 and bin60.fa_assembly.RAST.CDS.1395_mRNA and bin60.fa_assembly.RAST.CDS.2831_mRNA and bin60.fa_assembly.RAST.CDS.1395 and bin60.fa_assembly.RAST.CDS.2583 and bin60.fa_assembly.RAST.CDS.144_mRNA and bin60.fa_assembly.RAST.CDS.144 and bin60.fa_assembly.RAST.CDS.2831 and bin60.fa_assembly.RAST.CDS.1393 and bin60.fa_assembly.RAST.CDS.1393_mRNA and bin60.fa_assembly.RAST.CDS.1394 and bin60.fa_assembly.RAST.CDS.2122_mRNA and bin60.fa_assembly.RAST.CDS.2583_mRNA

14. acetate reversible transport via proton symport, EC 2.A.1.13.-
   Acetate [extracellular space] + H+ [extracellular space] ⇌ Acetate [cytosol] + H+ [cytosol]
   Genes: bin60.fa_assembly.RAST.CDS.1835_mRNA and bin60.fa_assembly.RAST.CDS.1835

15. Xanthine ion-coupled transport, EC 2.A.40.-.-
   H+ [extracellular space] + XAN [extracellular space] ⇌ H+ [cytosol] + XAN [cytosol]
   Genes: bin60.fa_assembly.RAST.CDS.2079 or bin60.fa_assembly.RAST.CDS.2079

16. Glycine betaine transport via proton symport, reversible, EC 2.A.1.6.-
   H+ [extracellular space] + BET [extracellular space] ⇌ H+ [cytosol] + BET [cytosol]
   Genes: bin60.fa_assembly.RAST.CDS.1983 and bin60.fa_assembly.RAST.CDS.1983_mRNA

17. Adenosylcobalamin transport via ABC system (periplasm), EC 3.6.3.33
   H2O [cytosol] + ATP [cytosol] + Calomide [extracellular space] → ADP [cytosol] + Phosphate [cytosol] + H+ [cytosol] + Calomide [cytosol]
   Genes: bin60.fa_assembly.RAST.CDS.2933 and bin60.fa_assembly.RAST.CDS.3918_mRNA and bin60.fa_assembly.RAST.CDS.2933_mRNA and bin60.fa_assembly.RAST.CDS.3918

18. D-alanyl-D-alanine (DalaDala) transport via ABC system (periplasm), EC 3.6.3.23
   H2O [cytosol] + ATP [cytosol] + Ala-Ala [extracellular space] → ADP [cytosol] + Phosphate [cytosol] + H+ [cytosol] + Ala-Ala [cytosol]
   Genes: bin60.fa_assembly.RAST.CDS.1393 and bin60.fa_assembly.RAST.CDS.1393_mRNA and bin60.fa_assembly.RAST.CDS.1394

19. deoxyinosine transport in via proton symport (periplasm)
   H+ [extracellular space] + Deoxyinosine [extracellular space] ⇌ H+ [cytosol] + Deoxyinosine [cytosol]
   Genes: bin60.fa_assembly.RAST.CDS.363 and bin60.fa_assembly.RAST.CDS.363_mRNA

20. glycine transport in via sodium symport (periplasm)
   Glycine [extracellular space] + Na+ [extracellular space] ⇌ Glycine [cytosol] + Na+ [cytosol]
   Genes: bin60.fa_assembly.RAST.CDS.2900_mRNA and bin60.fa_assembly.RAST.CDS.2900

21. hydrogen transport via diffusion (extracellular to periplasm)
   H2 [cytosol] ⇌ H2 [extracellular space]

22. manganese transport in via proton symport, EC 2.A.55.-.-
   Mn2+ [extracellular space] + H+ [extracellular space] → Mn2+ [cytosol] + H+ [cytosol]

Genes: bin60.fa_assembly.RAST.CDS.363, bin60.fa_assembly.RAST.CDS.363_mRNA, bin60.fa_assembly.RAST.CDS.560, bin60.fa_assembly.RAST.CDS.1274_mRNA, bin60.fa_assembly.RAST.CDS.560_mRNA, bin60.fa_assembly.RAST.CDS.1998_mRNA, bin60.fa_assembly.RAST.CDS.1998, bin60.fa_assembly.RAST.CDS.1274, bin60.fa_assembly.RAST.CDS.2840, bin60.fa_assembly.RAST.CDS.2840_mRNA, bin60.fa_assembly.RAST.CDS.2533, bin60.fa_assembly.RAST.CDS.2367, bin60.fa_assembly.RAST.CDS.2122, bin60.fa_assembly.RAST.CDS.1395_mRNA, bin60.fa_assembly.RAST.CDS.2831_mRNA, bin60.fa_assembly.RAST.CDS.1395, bin60.fa_assembly.RAST.CDS.2583, bin60.fa_assembly.RAST.CDS.144_mRNA, bin60.fa_assembly.RAST.CDS.144, bin60.fa_assembly.RAST.CDS.2831, bin60.fa_assembly.RAST.CDS.1393, bin60.fa_assembly.RAST.CDS.1393_mRNA, bin60.fa_assembly.RAST.CDS.1394, bin60.fa_assembly.RAST.CDS.2122_mRNA, bin60.fa_assembly.RAST.CDS.2583_mRNA, bin60.fa_assembly.RAST.CDS.1835_mRNA, bin60.fa_assembly.RAST.CDS.1835, bin60.fa_assembly.RAST.CDS.2079, bin60.fa_assembly.RAST.CDS.1983, bin60.fa_assembly.RAST.CDS.1983_mRNA, bin60.fa_assembly.RAST.CDS.2933, bin60.fa_assembly.RAST.CDS.3918_mRNA, bin60.fa_assembly.RAST.CDS.2933_mRNA, bin60.fa_assembly.RAST.CDS.3918, bin60.fa_assembly.RAST.CDS.2900_mRNA, bin60.fa_assembly.RAST.CDS.2900